Dias2019 - GSM model of S. pneumoniae R6 (bgoli/cbmpy-web-curator): Glycerolipid metabolism
Organism: an organism or community that the file does not name
7 reactions and 6 genes.

1. ATP+Glycerol=>ADP+sn-Glycerol3-phosphate (R00847_C3_cytop), EC 2.7.1.30
   Glycerol + ATP => ADP + sn-Glycerol 3-phosphate  (cytoplasmic)
   Genes: glpF or glpK

2. Acyl-[acyl-carrierprotein]+sn-Glycerol3-phosphate=>1-Acyl-sn-glycerol3-phosphate+Acyl-carrierprotein (R09380_C3_cytop), EC 2.3.1.15
   Acyl-[acyl-carrier protein] + sn-Glycerol 3-phosphate => Acyl-carrier protein + 1-Acyl-sn-glycerol 3-phosphate  (cytoplasmic)

3. Acyl-[acyl-carrierprotein]+1-Acyl-sn-glycerol3-phosphate=>Acyl-carrierprotein+Phosphatidate (R09381_C3_cytop), EC 2.3.1.51
   Acyl-[acyl-carrier protein] + 1-Acyl-sn-glycerol 3-phosphate => Acyl-carrier protein + Phosphatidate  (cytoplasmic)

4. Phosphatidate+H2O=>1,2-Diacyl-sn-glycerol+Orthophosphate (R02239_C3_cytop), EC 3.1.3.4, 3.1.3.81
   H2O + Phosphatidate => 1,2-Diacyl-sn-glycerol + Orthophosphate  (cytoplasmic)
   Genes: spr1732 or spr0434

5. ATP+1,2-Diacyl-sn-glycerol=>ADP+Phosphatidate (R02240_C3_cytop), EC 2.7.1.107
   1,2-Diacyl-sn-glycerol + ATP => Phosphatidate + ADP  (cytoplasmic)
   Genes: dgkA

6. UDP-glucose+1,2-Diacyl-sn-glycerol=>UDP+3-D-Glucosyl-1,2-diacylglycerol (R02689_C3_cytop), EC 2.4.1.157
   1,2-Diacyl-sn-glycerol + UDP-glucose => 3-D-Glucosyl-1,2-diacylglycerol + UDP  (cytoplasmic)
   Genes: spr0982

7. 3-D-Glucosyl-1,2-diacylglycerol+UDP-glucose=>Diglucosyl-diacylglycerol+UDP (R04377_C3_cytop)
   UDP-glucose + 3-D-Glucosyl-1,2-diacylglycerol => Diglucosyl-diacylglycerol + UDP  (cytoplasmic)